Lipoic acid metabolism in Scheffersomyces stipitis
Subsystem of Pichia stipitis (ModelSEED/ModelSEEDDatabase), a genome-scale metabolic model of Scheffersomyces stipitis. It holds 6 reactions.

reaction | equation | compartment | EC | gene rule | PMID
octanoyl-[acp]:protein N6-octanoyltransferase | Octanoyl-[acp] + Apoprotein => Acyl-carrier protein + Enzyme N6-(octanoyl)lysine | m | - | - | -
protein N6-(octanoyl)lysine:sulfur sulfurtransferase | Enzyme N6-(octanoyl)lysine + 2 Sulfur + 2 S-Adenosyl-L-methionine => Enzyme N6-(lipoyl)lysine + 2 L-Methionine + 2 5'-Deoxyadenosine | m | - | - | -
ATP:lipoate adenylyltransferase | ATP + Lipoate => Diphosphate + Lipoyl-AMP | c | - | - | -
lipoate protein ligase | Lipoyl-AMP + Apoprotein => AMP + Protein N6-(lipoyl)lysine | c | - | - | -
octanoyl-[acp]:sulfur sulfurtransferase | Octanoyl-[acp] + 2 Sulfur + 2 S-Adenosyl-L-methionine => 2 L-Methionine + 2 5'-Deoxyadenosine + Lipoyl-[acp] | m | - | - | -
lipoyl-[acp]:protein N6-lipoyltransferase | Apoprotein + Lipoyl-[acp] => Enzyme N6-(lipoyl)lysine + Acyl-carrier protein | m | - | - | -